Transport, Inner Membrane in an organism or community that the file does not name
Subsystem of SRR9205538.asm1 (Gibbons-Lab/2021_microbiome_course_data), a genome-scale metabolic model of an organism or community that the file does not name. It holds 159 reactions and 48 genes.
The model file names no subsystems; reactions are grouped by the subsystem or pathway that their identifiers have in BiGG, VMH, KEGG or MetaCyc, so a group may be only a fragment of its pathway.

1. 1,2 diacylglycerol transport via flipping (periplasm to cytoplasm, n-C14:0) (12DGR140tipp)
   1,2-Diacyl-sn-glycerol (ditetradecanoyl, n-C14:0) [periplasm] → 1,2-Diacyl-sn-glycerol (ditetradecanoyl, n-C14:0) [cytosol]

2. 1,2 diacylglycerol transport via flipping (periplasm to cytoplasm, n-C16:0) (12DGR160tipp)
   1,2-Diacyl-sn-glycerol (dihexadecanoyl, n-C16:0) [periplasm] → 1,2-Diacyl-sn-glycerol (dihexadecanoyl, n-C16:0) [cytosol]

3. 1,2 diacylglycerol transport via flipping (periplasm to cytoplasm, n-C18:0) (12DGR180tipp)
   1,2-Diacyl-sn-glycerol (dioctadecanoyl, n-C18:0) [periplasm] → 1,2-Diacyl-sn-glycerol (dioctadecanoyl, n-C18:0) [cytosol]

4. 1,2 diacylglycerol transport via flipping (periplasm to cytoplasm, n-C18:1) (12DGR181tipp)
   1,2-Diacyl-sn-glycerol (dioctadec-11-enoyl, n-C18:1) [periplasm] → 1,2-Diacyl-sn-glycerol (dioctadec-11-enoyl, n-C18:1) [cytosol]

5. 1,4-alpha-D-glucan transport via ABC system (periplasm) (14GLUCANabcpp)
   1,4-alpha-D-glucan [periplasm] + ATP [cytosol] + H2O [cytosol] → 1,4-alpha-D-glucan [cytosol] + ADP [cytosol] + H+ [cytosol] + Phosphate [cytosol]

6. 2-Acyl-sn-glycero-3-phosphatidate (n-C14:1) transporter via facilitated diffusion (periplasm) (2AGPA141tipp)
   2-tetradec-7-enoyl-sn-glycerol 3-phosphate [periplasm] → 2-tetradec-7-enoyl-sn-glycerol 3-phosphate [cytosol]

7. 2-Acyl-sn-glycero-3-phosphoethanolamine (n-C12:0) transporter via facilitated diffusion (periplasm) (2AGPE120tipp)
   2-Acyl-sn-glycero-3-phosphoethanolamine (n-C12:0) [periplasm] → 2-Acyl-sn-glycero-3-phosphoethanolamine (n-C12:0) [cytosol]

8. 2-Acyl-sn-glycero-3-phosphoethanolamine (n-C14:0) transporter via facilitated diffusion (periplasm) (2AGPE140tipp)
   2-Acyl-sn-glycero-3-phosphoethanolamine (n-C14:0) [periplasm] → 2-Acyl-sn-glycero-3-phosphoethanolamine (n-C14:0) [cytosol]

9. 2-Acyl-sn-glycero-3-phosphoethanolamine (n-C14:1) transporter via facilitated diffusion (periplasm) (2AGPE141tipp)
   2-Acyl-sn-glycero-3-phosphoethanolamine (n-C14:1) [periplasm] → 2-Acyl-sn-glycero-3-phosphoethanolamine (n-C14:1) [cytosol]

10. 2-Acyl-sn-glycero-3-phosphoethanolamine (n-C16:0) transporter via facilitated diffusion (periplasm) (2AGPE160tipp)
   2-Acyl-sn-glycero-3-phosphoethanolamine (n-C16:0) [periplasm] → 2-Acyl-sn-glycero-3-phosphoethanolamine (n-C16:0) [cytosol]
   Genes: k141_60_158

11. 2-Acyl-sn-glycero-3-phosphoethanolamine (n-C16:1) transporter via facilitated diffusion (periplasm) (2AGPE161tipp)
   2-Acyl-sn-glycero-3-phosphoethanolamine (n-C16:1) [periplasm] → 2-Acyl-sn-glycero-3-phosphoethanolamine (n-C16:1) [cytosol]
   Genes: k141_60_158

12. 2-Acyl-sn-glycero-3-phosphoethanolamine (n-C18:0) transporter via facilitated diffusion (periplasm) (2AGPE180tipp)
   2-Acyl-sn-glycero-3-phosphoethanolamine (n-C18:0) [periplasm] → 2-Acyl-sn-glycero-3-phosphoethanolamine (n-C18:0) [cytosol]
   Genes: k141_60_158

13. 2-Acyl-sn-glycero-3-phosphoethanolamine (n-C18:1) transporter via facilitated diffusion (periplasm) (2AGPE181tipp)
   2-Acyl-sn-glycero-3-phosphoethanolamine (n-C18:1) [periplasm] → 2-Acyl-sn-glycero-3-phosphoethanolamine (n-C18:1) [cytosol]
   Genes: k141_60_158

14. 2-Acyl-sn-glycero-3-phosphoglycerol (n-C12:0) transporter via facilitated diffusion (periplasm) (2AGPG120tipp)
   2-Acyl-sn-glycero-3-phosphoglycerol (n-C12:0) [periplasm] → 2-Acyl-sn-glycero-3-phosphoglycerol (n-C12:0) [cytosol]

15. 2-Acyl-sn-glycero-3-phosphoglycerol (n-C14:1) transporter via facilitated diffusion (periplasm) (2AGPG141tipp)
   2-Acyl-sn-glycero-3-phosphoglycerol (n-C14:1) [periplasm] → 2-Acyl-sn-glycero-3-phosphoglycerol (n-C14:1) [cytosol]

16. 2-Acyl-sn-glycero-3-phosphoglycerol (n-C16:0) transporter via facilitated diffusion (periplasm) (2AGPG160tipp)
   2-Acyl-sn-glycero-3-phosphoglycerol (n-C16:0) [periplasm] → 2-Acyl-sn-glycero-3-phosphoglycerol (n-C16:0) [cytosol]
   Genes: k141_60_158

17. 2-Acyl-sn-glycero-3-phosphoglycerol (n-C16:1) transporter via facilitated diffusion (periplasm) (2AGPG161tipp)
   2-Acyl-sn-glycero-3-phosphoglycerol (n-C16:1) [periplasm] → 2-Acyl-sn-glycero-3-phosphoglycerol (n-C16:1) [cytosol]
   Genes: k141_60_158

18. 2-Acyl-sn-glycero-3-phosphoglycerol (n-C18:0) transporter via facilitated diffusion (periplasm) (2AGPG180tipp)
   2-Acyl-sn-glycero-3-phosphoglycerol (n-C18:0) [periplasm] → 2-Acyl-sn-glycero-3-phosphoglycerol (n-C18:0) [cytosol]
   Genes: k141_60_158

19. 2-Acyl-sn-glycero-3-phosphoglycerol (n-C18:1) transporter via facilitated diffusion (periplasm) (2AGPG181tipp)
   2-Acyl-sn-glycero-3-phosphoglycerol (n-C18:1) [periplasm] → 2-Acyl-sn-glycero-3-phosphoglycerol (n-C18:1) [cytosol]
   Genes: k141_60_158

20. D Glycerate 2 phosphate phosphate antiporter periplasm (2PGt6pp)
   D-Glycerate 2-phosphate [periplasm] + Phosphate [cytosol] → D-Glycerate 2-phosphate [cytosol] + Phosphate [periplasm]
   Genes: k141_49_70

21. 3 Phospho D glycerate phosphate antiporter periplasm (3PGt6pp)
   3-Phospho-D-glycerate [periplasm] + Phosphate [cytosol] → 3-Phospho-D-glycerate [cytosol] + Phosphate [periplasm]
   Genes: k141_49_70

22. Adenosine transport in via proton symport (periplasm) (ADNt2pp)
   Adenosine [periplasm] + H+ [periplasm] → Adenosine [cytosol] + H+ [cytosol]
   Genes: k141_65_31

23. D-alanyl-D-alanine (DalaDala) transport via ABC system (periplasm) (ALAALAabcpp)
   D-Alanyl-D-alanine [periplasm] + ATP [cytosol] + H2O [cytosol] → ADP [cytosol] + D-Alanyl-D-alanine [cytosol] + H+ [cytosol] + Phosphate [cytosol]
   Genes: k141_10_28

24. L-alanine transport via ABC system (periplasm) (ALAabcpp)
   L-Alanine [periplasm] + ATP [cytosol] + H2O [cytosol] → ADP [cytosol] + L-Alanine [cytosol] + H+ [cytosol] + Phosphate [cytosol]
   Genes: k141_12_19 or (k141_12_19 and k141_63_179)

25. L-alanine transport in via sodium symport (periplasm) (ALAt4pp)
   L-Alanine [periplasm] + Sodium [periplasm] → L-Alanine [cytosol] + Sodium [cytosol]
   Genes: k141_57_233

26. Ampicilin transport  periplasm (APCtpp)
   Ampicillin [periplasm] → Ampicillin [cytosol]

27. L-aspartate transport via ABC system (periplasm) (ASPabcpp), EC 3.6.3.21
   L-Aspartate [periplasm] + ATP [cytosol] + H2O [cytosol] → ADP [cytosol] + L-Aspartate [cytosol] + H+ [cytosol] + Phosphate [cytosol]
   Genes: k141_32_83 or k141_61_34

28. L-aspartate uptake via facillitated diffusion (ASPtpp)
   L-Aspartate [periplasm] ⇌ L-Aspartate [cytosol]
   Genes: k141_49_6

29. Calcium transport via ABC system (periplasm) (CA2abcpp), EC 3.6.3.8
   ATP [cytosol] + Calcium [periplasm] + H2O [cytosol] → ADP [cytosol] + Calcium [cytosol] + H+ [cytosol] + Phosphate [cytosol]
   Genes: k141_35_214

30. Cadmium (Cd+2) transport out via proton antiport (periplasm) (CD2t4pp)
   Cadmium [cytosol] + H+ [periplasm] + Potassium [periplasm] → Cadmium [periplasm] + H+ [cytosol] + Potassium [cytosol]
   Genes: k141_27_241 or k141_57_71 or (k141_27_241 and k141_60_446) or (k141_57_71 and k141_60_446)

31. L-Cysteinylglycine (Cys-Gly) transport via ABC system (periplasm) (CGLYabcpp)
   ATP [cytosol] + Cys Gly [periplasm] + H2O [cytosol] → ADP [cytosol] + Cys Gly [cytosol] + H+ [cytosol] + Phosphate [cytosol]
   Genes: k141_10_28

32. Choline transport via ABC system (periplasm) (CHLabcpp)
   ATP [cytosol] + Choline [periplasm] + H2O [cytosol] → ADP [cytosol] + Choline [cytosol] + H+ [cytosol] + Phosphate [cytosol]
   Genes: k141_60_77 or k141_61_34

33. Chloramphenicol transport via diffusion  periplasm to cytosol (CMt2ppi)
   Chloramphenicol [periplasm] → Chloramphenicol [cytosol]

34. CO2 transporter via diffusion (periplasm) (CO2tpp)
   CO2 [periplasm] ⇌ CO2 [cytosol]
   Genes: none (spontaneous)

35. Cobalt transport out via proton antiporter (periplasm) (COBALTt4pp)
   Co2+ [cytosol] + H+ [periplasm] + Potassium [periplasm] → Co2+ [periplasm] + H+ [cytosol] + Potassium [cytosol]
   Genes: k141_27_241 or k141_57_71 or (k141_27_241 and k141_60_446) or (k141_57_71 and k141_60_446)

36. Copper transport via ABC system (periplasm) (CUabcpp), EC 3.6.3.4
   ATP [cytosol] + Copper [periplasm] + H2O [cytosol] → ADP [cytosol] + Copper [cytosol] + H+ [cytosol] + Phosphate [cytosol]
   Genes: k141_57_93 or (k141_63_142 and k141_63_202)

37. Cytidine transport in via proton symport (periplasm) (CYTDt2pp)
   Cytidine [periplasm] + H+ [periplasm] → Cytidine [cytosol] + H+ [cytosol]
   Genes: k141_65_31

38. Deoxyadenosine transport in via proton symport (periplasm) (DADNt2pp)
   Deoxyadenosine [periplasm] + H+ [periplasm] → Deoxyadenosine [cytosol] + H+ [cytosol]
   Genes: k141_65_31

39. D-alanine transport via ABC peptide transporter (DALAabcpp)
   D-Alanine [periplasm] + ATP [cytosol] + H2O [cytosol] → ADP [cytosol] + D-Alanine [cytosol] + H+ [cytosol] + Phosphate [cytosol]
   Genes: k141_12_19 and k141_49_78

40. Deoxycytidine transport in via proton symport (periplasm) (DCYTt2pp)
   Deoxycytidine [periplasm] + H+ [periplasm] → Deoxycytidine [cytosol] + H+ [cytosol]
   Genes: k141_65_31

41. Deoxyguanosine transport in via proton symport (periplasm) (DGSNt2pp)
   Deoxyguanosine [periplasm] + H+ [periplasm] → Deoxyguanosine [cytosol] + H+ [cytosol]
   Genes: k141_65_31

42. Deoxyinosine transport in via proton symport (periplasm) (DINSt2pp)
   Deoxyinosine [periplasm] + H+ [periplasm] → Deoxyinosine [cytosol] + H+ [cytosol]
   Genes: k141_65_31

43. Deoxyuridine transport in via proton symport (periplasm) (DURIt2pp)
   Deoxyuridine [periplasm] + H+ [periplasm] → Deoxyuridine [cytosol] + H+ [cytosol]
   Genes: k141_65_31

44. Fructose-6-phosphate transport via phosphate antiport (periplasm) (F6Pt6_2pp)
   D-Fructose 6-phosphate [periplasm] + 2 Phosphate [cytosol] → D-Fructose 6-phosphate [cytosol] + 2 Phosphate [periplasm]
   Genes: k141_49_70

45. Fatty-acid--CoA ligase (pentanoate / valerate transport via vectoral Co-A coupling) (FACOAL50t2pp)
   ATP [cytosol] + CoA [cytosol] + H+ [periplasm] + Pentanoate [periplasm] → AMP [cytosol] + H+ [cytosol] + Diphosphate [cytosol] + Pentanoyl-CoA [cytosol]
   Genes: k141_35_173 or k141_63_73

46. Formaldehyde transport via diffusion (periplasm) (FALDtpp)
   Formaldehyde [periplasm] ⇌ Formaldehyde [cytosol]
   Genes: none (spontaneous)

47. Iron (III) transport via ABC system (GTP) (periplasm) (FE3Gabcpp)
   Iron (Fe3+) [periplasm] + GTP [cytosol] + H2O [cytosol] → Iron (Fe3+) [cytosol] + GDP [cytosol] + H+ [cytosol] + Phosphate [cytosol]
   Genes: k141_61_44

48. Enterochelin transport2 via ABC system periplasm (FEENTER2tpp)
   ATP [cytosol] + Enterochelin [cytosol] + H2O [cytosol] → ADP [cytosol] + Enterochelin [periplasm] + H+ [cytosol] + Phosphate [cytosol]
   Genes: k141_49_153

49. Fumarate transport via diffusion in (periplasm) (FUMt1pp)
   Fumarate [periplasm] ⇌ Fumarate [cytosol]
   Genes: k141_49_6

50. Glucose-6-phosphate transport via phosphate antiport (periplasm) (G6Pt6_2pp)
   D-Glucose 6-phosphate [periplasm] + 2 Phosphate [cytosol] → D-Glucose 6-phosphate [cytosol] + 2 Phosphate [periplasm]
   Genes: k141_49_70

51. D-galactose transport in via proton symport (periplasm) (GALt2pp)
   D-Galactose [periplasm] + H+ [periplasm] → D-Galactose [cytosol] + H+ [cytosol]
   Genes: k141_57_205

52. D-Glucosamine 6-phosphate transport via phosphate antiport (periplasm) (GAM6Pt6_2pp)
   D-Glucosamine 6-phosphate [periplasm] + 2 Phosphate [cytosol] → D-Glucosamine 6-phosphate [cytosol] + 2 Phosphate [periplasm]
   Genes: k141_49_70

53. D-glucuronate transport via proton symport, reversible (periplasm) (GLCURt2rpp)
   D-Glucuronate [periplasm] + H+ [periplasm] → D-Glucuronate [cytosol] + H+ [cytosol]
   Genes: k141_60_176

54. D-glucose transport in via proton symport (periplasm) (GLCt2pp)
   D-Glucose [periplasm] + H+ [periplasm] → D-Glucose [cytosol] + H+ [cytosol]
   Genes: k141_57_205

55. L-glutamine transport via ABC system (periplasm) (GLNabcpp), EC 3.6.3.21
   ATP [cytosol] + L-Glutamine [periplasm] + H2O [cytosol] → ADP [cytosol] + L-Glutamine [cytosol] + H+ [cytosol] + Phosphate [cytosol]
   Genes: k141_32_83 or k141_61_34

56. L-glutamate transport via ABC system (periplasm) (GLUabcpp), EC 3.6.3.21
   ATP [cytosol] + L-Glutamate [periplasm] + H2O [cytosol] → ADP [cytosol] + L-Glutamate [cytosol] + H+ [cytosol] + Phosphate [cytosol]
   Genes: k141_32_83 or k141_61_34

57. Glycerol-3-phosphate : phosphate antiporter (periplasm) (GLYC3Pt6pp)
   Glycerol 3-phosphate [periplasm] + Phosphate [cytosol] → Glycerol 3-phosphate [cytosol] + Phosphate [periplasm]
   Genes: k141_49_70

58. Glycerol transport via channel (periplasm) (GLYCtpp)
   Glycerol [cytosol] ⇌ Glycerol [periplasm]
   Genes: none (spontaneous)

59. Guanosine transport in via proton symport (periplasm) (GSNt2pp)
   Guanosine [periplasm] + H+ [periplasm] → Guanosine [cytosol] + H+ [cytosol]
   Genes: k141_65_31

60. Glutathione export via ABC system (cytoplasm to periplasm) (GTHRDabc2pp)
   ATP [cytosol] + Reduced glutathione [cytosol] + H2O [cytosol] → ADP [cytosol] + Reduced glutathione [periplasm] + H+ [cytosol] + Phosphate [cytosol]
   Genes: k141_49_153

61. H2O transport via diffusion (periplasm) (H2Otpp)
   H2O [periplasm] ⇌ H2O [cytosol]
   Genes: none (spontaneous)

62. Hydrogen transport diffusion (periplasm) (H2tpp)
   Hydrogen [periplasm] ⇌ Hydrogen [cytosol]
   Genes: none (spontaneous)

63. Mercury  Hg2  transport via diffusion  periplasm to cytoplasm (HG2tppi)
   Mercury charged 2 [periplasm] → Mercury charged 2 [cytosol]

64. H+/K+ gastric/non-gastric P-ATPase and ABC ATPase (periplasm) (HKtpp), EC 3.6.3.10, 3.6.3.12
   ATP [cytosol] + H2O [cytosol] + Potassium [periplasm] → ADP [cytosol] + H+ [periplasm] + Potassium [cytosol] + Phosphate [cytosol]
   Genes: k141_57_197 and k141_57_198 and k141_57_199

65. L-isoleucine transport via ABC system (periplasm) (ILEabcpp)
   ATP [cytosol] + H2O [cytosol] + L-Isoleucine [periplasm] → ADP [cytosol] + H+ [cytosol] + L-Isoleucine [cytosol] + Phosphate [cytosol]
   Genes: k141_12_19 or k141_32_83 or k141_63_179 or (k141_12_19 and k141_49_78) or (k141_12_19 and k141_63_179)

66. Indole transport via proton symport, irreversible (periplasm) (INDOLEt2pp)
   H+ [periplasm] + Indole [periplasm] → H+ [cytosol] + Indole [cytosol]
   Genes: k141_61_47 or k141_63_119 or (k141_57_71 and k141_61_47) or (k141_57_71 and k141_63_119)

67. Inosine transport in via proton symport (periplasm) (INSt2pp)
   H+ [periplasm] + Inosine [periplasm] → H+ [cytosol] + Inosine [cytosol]
   Genes: k141_65_31

68. Lactose transport via proton aniport (periplasm) (LCTSt3ipp)
   H+ [periplasm] + Lactose [cytosol] → H+ [cytosol] + Lactose [periplasm]
   Genes: k141_32_91

69. L-leucine transport via ABC system (periplasm) (LEUabcpp)
   ATP [cytosol] + H2O [cytosol] + L-Leucine [periplasm] → ADP [cytosol] + H+ [cytosol] + L-Leucine [cytosol] + Phosphate [cytosol]
   Genes: k141_12_19 or k141_32_83 or k141_63_179 or (k141_12_19 and k141_49_78) or (k141_12_19 and k141_63_179)

70. L-lysine transport via ABC system (periplasm) (LYSabcpp), EC 3.6.3.21
   ATP [cytosol] + H2O [cytosol] + L-Lysine [periplasm] → ADP [cytosol] + H+ [cytosol] + L-Lysine [cytosol] + Phosphate [cytosol]
   Genes: k141_32_83

71. L-Lyxose transport via proton symport (periplasm) (LYXt2pp)
   H+ [periplasm] + L-Lyxose [periplasm] → H+ [cytosol] + L-Lyxose [cytosol]
   Genes: k141_60_213

72. Mannose-6-phosphate transport via phosphate antiport (periplasm) (MAN6Pt6_2pp)
   D-Mannose 6-phosphate [periplasm] + 2 Phosphate [cytosol] → D-Mannose 6-phosphate [cytosol] + 2 Phosphate [periplasm]
   Genes: k141_49_70

73. Methanol reversible transport via diffusion (periplasm) (MEOHtrpp)
   Methanol [periplasm] ⇌ Methanol [cytosol]
   Genes: none (spontaneous)

74. L-methionine transport via ABC system (periplasm) (METabcpp)
   ATP [cytosol] + H2O [cytosol] + L-Methionine [periplasm] → ADP [cytosol] + H+ [cytosol] + L-Methionine [cytosol] + Phosphate [cytosol]
   Genes: k141_27_202 or k141_32_83 or k141_60_8

75. Magnesium transport in via proton symport (periplasm) (MGt2pp)
   H+ [periplasm] + Magnesium [periplasm] → H+ [cytosol] + Magnesium [cytosol]
   Genes: k141_60_34

76. Manganese (Mn+2) transport in via proton symport (periplasm) (MNt2pp)
   H+ [periplasm] + Manganese [periplasm] → H+ [cytosol] + Manganese [cytosol]
   Genes: k141_1_31 or k141_63_202

77. Passive diffusion (M_XYLtpp)
   M-Xylene [periplasm] ⇌ M-Xylene [cytosol]

78. Ammonia transport out via proton antiport (NH4t3pp)
   H+ [periplasm] + Ammonium [cytosol] → H+ [cytosol] + Ammonium [periplasm]
   Genes: k141_2_14

79. Nickel transport out via antiport (periplasm) (NI2t4pp)
   H+ [periplasm] + Potassium [periplasm] + Nickel [cytosol] → H+ [cytosol] + Potassium [cytosol] + Nickel [periplasm]
   Genes: k141_27_241 or k141_57_71 or (k141_27_241 and k141_60_446) or (k141_57_71 and k141_60_446)

80. Phosphatidate transport via ABC system (n-C12:0, periplasm) (PA120abcpp)
   ATP [cytosol] + H2O [cytosol] + 1,2-didodecanoyl-sn-glycerol 3-phosphate [cytosol] → ADP [cytosol] + H+ [cytosol] + 1,2-didodecanoyl-sn-glycerol 3-phosphate [periplasm] + Phosphate [cytosol]
   Genes: k141_49_153

81. Phosphatidate transport via ABC system (n-C14:0, periplasm) (PA140abcpp)
   ATP [cytosol] + H2O [cytosol] + 1,2-ditetradecanoyl-sn-glycerol 3-phosphate [cytosol] → ADP [cytosol] + H+ [cytosol] + 1,2-ditetradecanoyl-sn-glycerol 3-phosphate [periplasm] + Phosphate [cytosol]
   Genes: k141_49_153

82. Phosphatidate transport via ABC system (n-C14:1, periplasm) (PA141abcpp)
   ATP [cytosol] + H2O [cytosol] + 1,2-ditetradec-7-enoyl-sn-glycerol 3-phosphate [cytosol] → ADP [cytosol] + H+ [cytosol] + 1,2-ditetradec-7-enoyl-sn-glycerol 3-phosphate [periplasm] + Phosphate [cytosol]
   Genes: k141_49_153

83. Phosphatidate transport via ABC system (n-C16:0, periplasm) (PA160abcpp)
   ATP [cytosol] + H2O [cytosol] + 1,2-dihexadecanoyl-sn-glycerol 3-phosphate [cytosol] → ADP [cytosol] + H+ [cytosol] + 1,2-dihexadecanoyl-sn-glycerol 3-phosphate [periplasm] + Phosphate [cytosol]
   Genes: k141_49_153

84. Phosphatidate transport via ABC system (n-C16:1, periplasm) (PA161abcpp)
   ATP [cytosol] + H2O [cytosol] + 1,2-dihexadec-9-enoyl-sn-glycerol 3-phosphate [cytosol] → ADP [cytosol] + H+ [cytosol] + 1,2-dihexadec-9-enoyl-sn-glycerol 3-phosphate [periplasm] + Phosphate [cytosol]
   Genes: k141_49_153

85. Phosphatidate transport via ABC system (n-C18:0, periplasm) (PA180abcpp)
   ATP [cytosol] + H2O [cytosol] + 1,2-dioctadecanoyl-sn-glycerol 3-phosphate [cytosol] → ADP [cytosol] + H+ [cytosol] + 1,2-dioctadecanoyl-sn-glycerol 3-phosphate [periplasm] + Phosphate [cytosol]
   Genes: k141_49_153

86. Phosphatidate transport via ABC system (n-C18:1, periplasm) (PA181abcpp)
   ATP [cytosol] + H2O [cytosol] + 1,2-dioctadec-11-enoyl-sn-glycerol 3-phosphate [cytosol] → ADP [cytosol] + H+ [cytosol] + 1,2-dioctadec-11-enoyl-sn-glycerol 3-phosphate [periplasm] + Phosphate [cytosol]
   Genes: k141_49_153

87. Phosphatidylethanolamine transport via ABC system (n-C12:0, periplasm) (PE120abcpp)
   ATP [cytosol] + H2O [cytosol] + Phosphatidylethanolamine (didodecanoyl, n-C12:0) [cytosol] → ADP [cytosol] + H+ [cytosol] + Phosphatidylethanolamine (didodecanoyl, n-C12:0) [periplasm] + Phosphate [cytosol]
   Genes: k141_49_153

88. Phosphatidylethanolamine transport via ABC system (n-C14:0, periplasm) (PE140abcpp)
   ATP [cytosol] + H2O [cytosol] + Phosphatidylethanolamine (ditetradecanoyl, n-C14:0) [cytosol] → ADP [cytosol] + H+ [cytosol] + Phosphatidylethanolamine (ditetradecanoyl, n-C14:0) [periplasm] + Phosphate [cytosol]
   Genes: k141_49_153

89. Phosphatidylethanolamine transport via ABC system (n-C14:1, periplasm) (PE141abcpp)
   ATP [cytosol] + H2O [cytosol] + Phosphatidylethanolamine (ditetradec-7-enoyl, n-C14:1) [cytosol] → ADP [cytosol] + H+ [cytosol] + Phosphatidylethanolamine (ditetradec-7-enoyl, n-C14:1) [periplasm] + Phosphate [cytosol]
   Genes: k141_49_153

90. Phosphatidylethanolamine transport via ABC system (n-C16:0, periplasm) (PE160abcpp)
   ATP [cytosol] + H2O [cytosol] + Phosphatidylethanolamine (dihexadecanoyl, n-C16:0) [cytosol] → ADP [cytosol] + H+ [cytosol] + Phosphatidylethanolamine (dihexadecanoyl, n-C16:0) [periplasm] + Phosphate [cytosol]
   Genes: k141_49_153

91. Phosphatidylethanolamine transport via ABC system (n-C16:1, periplasm) (PE161abcpp)
   ATP [cytosol] + H2O [cytosol] + Phosphatidylethanolamine (dihexadec-9enoyl, n-C16:1) [cytosol] → ADP [cytosol] + H+ [cytosol] + Phosphatidylethanolamine (dihexadec-9enoyl, n-C16:1) [periplasm] + Phosphate [cytosol]
   Genes: k141_49_153

92. Phosphatidylethanolamine transport via ABC system (n-C18:0, periplasm) (PE180abcpp)
   ATP [cytosol] + H2O [cytosol] + Phosphatidylethanolamine (dioctadecanoyl, n-C18:0) [cytosol] → ADP [cytosol] + H+ [cytosol] + Phosphatidylethanolamine (dioctadecanoyl, n-C18:0) [periplasm] + Phosphate [cytosol]
   Genes: k141_49_153

93. Phosphatidylethanolamine transport via ABC system (n-C18:1, periplasm) (PE181abcpp)
   ATP [cytosol] + H2O [cytosol] + Phosphatidylethanolamine (dioctadec-11-enoyl, n-C18:1) [cytosol] → ADP [cytosol] + H+ [cytosol] + Phosphatidylethanolamine (dioctadec-11-enoyl, n-C18:1) [periplasm] + Phosphate [cytosol]
   Genes: k141_49_153

94. Phosphoenolpyruvate phosphate antiporter periplasm (PEPt6pp)
   Phosphoenolpyruvate [periplasm] + Phosphate [cytosol] → Phosphoenolpyruvate [cytosol] + Phosphate [periplasm]
   Genes: k141_49_70

95. N-Acetyl-D-glucosamine transport via PEP:Pyr PTS  (periplasm) (ACGAptspp)
   N-Acetyl-D-glucosamine [periplasm] + Phosphoenolpyruvate [cytosol] → N-Acetyl-D-glucosamine 6-phosphate [cytosol] + Pyruvate [cytosol]
   Genes: k141_61_61 or (k141_61_61 and k141_61_62)

96. N-acetylmuramate transport via PEP:Pyr PTS (periplasm) (ACMUMptspp)
   N-Acetylmuramate [periplasm] + Phosphoenolpyruvate [cytosol] → N-acetylmuramate 6-phosphate [cytosol] + Pyruvate [cytosol]
   Genes: k141_61_61 and k141_61_62

97. Cellobiose transport via PEPPyr PTS (CELBpts)
   Cellobiose [extracellular space] + Phosphoenolpyruvate [cytosol] → 6-Phospho-beta-D-glucosyl-(1,4)-D-glucose [cytosol] + Pyruvate [cytosol]
   Genes: k141_61_62 or (k141_61_61 and k141_61_62)

98. Fructose transport via PEP:Pyr PTS (f6p generating) (periplasm) (FRUpts2pp)
   D-Fructose [periplasm] + Phosphoenolpyruvate [cytosol] → D-Fructose 6-phosphate [cytosol] + Pyruvate [cytosol]
   Genes: k141_61_61 or (k141_61_61 and k141_61_62)

99. D-fructose transport via PEP:Pyr PTS (periplasm) (FRUptspp)
   D-Fructose [periplasm] + Phosphoenolpyruvate [cytosol] → D-Fructose 1-phosphate [cytosol] + Pyruvate [cytosol]
   Genes: k141_61_62 or (k141_61_60 and k141_61_61) or (k141_61_60 and k141_61_61 and k141_61_62)

100. D-glucose transport via PEP:Pyr PTS (periplasm) (GLCptspp)
   D-Glucose [periplasm] + Phosphoenolpyruvate [cytosol] → D-Glucose 6-phosphate [cytosol] + Pyruvate [cytosol]
   Genes: k141_61_61 or (k141_61_61 and k141_61_62)

101. Mannitol transport via PEP:Pyr PTS (periplasm) (MNLptspp)
   D-Mannitol [periplasm] + Phosphoenolpyruvate [cytosol] → D-Mannitol 1-phosphate [cytosol] + Pyruvate [cytosol]
   Genes: (k141_61_60 and k141_61_61) or (k141_61_61 and k141_61_62) or (k141_61_60 and k141_61_61 and k141_61_62)

102. Phosphatidylglycerol transport via ABC system (n-C12:0, periplasm) (PG120abcpp)
   ATP [cytosol] + H2O [cytosol] + Phosphatidylglycerol (didodecanoyl, n-C12:0) [cytosol] → ADP [cytosol] + H+ [cytosol] + Phosphatidylglycerol (didodecanoyl, n-C12:0) [periplasm] + Phosphate [cytosol]
   Genes: k141_49_153

103. Phosphatidylglycerol transport via ABC system (n-C14:0, periplasm) (PG140abcpp)
   ATP [cytosol] + H2O [cytosol] + Phosphatidylglycerol (ditetradecanoyl, n-C14:0) [cytosol] → ADP [cytosol] + H+ [cytosol] + Phosphatidylglycerol (ditetradecanoyl, n-C14:0) [periplasm] + Phosphate [cytosol]
   Genes: k141_49_153

104. Phosphatidylglycerol transport via ABC system (n-C14:1, periplasm) (PG141abcpp)
   ATP [cytosol] + H2O [cytosol] + Phosphatidylglycerol (ditetradec-7-enoyl, n-C14:1) [cytosol] → ADP [cytosol] + H+ [cytosol] + Phosphatidylglycerol (ditetradec-7-enoyl, n-C14:1) [periplasm] + Phosphate [cytosol]
   Genes: k141_49_153

105. Phosphatidylglycerol transport via ABC system (n-C16:0, periplasm) (PG160abcpp)
   ATP [cytosol] + H2O [cytosol] + Phosphatidylglycerol (dihexadecanoyl, n-C16:0) [cytosol] → ADP [cytosol] + H+ [cytosol] + Phosphatidylglycerol (dihexadecanoyl, n-C16:0) [periplasm] + Phosphate [cytosol]
   Genes: k141_49_153

106. Phosphatidylglycerol transport via ABC system (n-C16:1, periplasm) (PG161abcpp)
   ATP [cytosol] + H2O [cytosol] + Phosphatidylglycerol (dihexadec-9-enoyl, n-C16:1) [cytosol] → ADP [cytosol] + H+ [cytosol] + Phosphatidylglycerol (dihexadec-9-enoyl, n-C16:1) [periplasm] + Phosphate [cytosol]
   Genes: k141_49_153

107. Phosphatidylglycerol transport via ABC system (n-C18:0, periplasm) (PG180abcpp)
   ATP [cytosol] + H2O [cytosol] + Phosphatidylglycerol (dioctadecanoyl, n-C18:0) [cytosol] → ADP [cytosol] + H+ [cytosol] + Phosphatidylglycerol (dioctadecanoyl, n-C18:0) [periplasm] + Phosphate [cytosol]
   Genes: k141_49_153

108. Phosphatidylglycerol transport via ABC system (n-C18:1, periplasm) (PG181abcpp)
   ATP [cytosol] + H2O [cytosol] + Phosphatidylglycerol (dioctadec-11-enoyl, n-C18:1) [cytosol] → ADP [cytosol] + H+ [cytosol] + Phosphatidylglycerol (dioctadec-11-enoyl, n-C18:1) [periplasm] + Phosphate [cytosol]
   Genes: k141_49_153

109. Phosphatidylglycerophosphate transport via ABC system (n-C12:0, periplasm) (PGP120abcpp)
   ATP [cytosol] + H2O [cytosol] + Phosphatidylglycerophosphate (didodecanoyl, n-C12:0) [cytosol] → ADP [cytosol] + H+ [cytosol] + Phosphatidylglycerophosphate (didodecanoyl, n-C12:0) [periplasm] + Phosphate [cytosol]
   Genes: k141_49_153

110. Phosphatidylglycerophosphate transport via ABC system (n-C14:0, periplasm) (PGP140abcpp)
   ATP [cytosol] + H2O [cytosol] + Phosphatidylglycerophosphate (ditetradecanoyl, n-C14:0) [cytosol] → ADP [cytosol] + H+ [cytosol] + Phosphatidylglycerophosphate (ditetradecanoyl, n-C14:0) [periplasm] + Phosphate [cytosol]
   Genes: k141_49_153

111. Phosphatidylglycerophosphate transport via ABC system (n-C14:1, periplasm) (PGP141abcpp)
   ATP [cytosol] + H2O [cytosol] + Phosphatidylglycerophosphate (ditetradec-7-enoyl, n-C14:1) [cytosol] → ADP [cytosol] + H+ [cytosol] + Phosphatidylglycerophosphate (ditetradec-7-enoyl, n-C14:1) [periplasm] + Phosphate [cytosol]
   Genes: k141_49_153

112. Phosphatidylglycerophosphate transport via ABC system (n-C16:0, periplasm) (PGP160abcpp)
   ATP [cytosol] + H2O [cytosol] + Phosphatidylglycerophosphate (dihexadecanoyl, n-C16:0) [cytosol] → ADP [cytosol] + H+ [cytosol] + Phosphatidylglycerophosphate (dihexadecanoyl, n-C16:0) [periplasm] + Phosphate [cytosol]
   Genes: k141_49_153

113. Phosphatidylglycerophosphate transport via ABC system (n-C16:1, periplasm) (PGP161abcpp)
   ATP [cytosol] + H2O [cytosol] + Phosphatidylglycerophosphate (dihexadec-9-enoyl, n-C16:1) [cytosol] → ADP [cytosol] + H+ [cytosol] + Phosphatidylglycerophosphate (dihexadec-9-enoyl, n-C16:1) [periplasm] + Phosphate [cytosol]
   Genes: k141_49_153

114. Phosphatidylglycerophosphate transport via ABC system (n-C18:0, periplasm) (PGP180abcpp)
   ATP [cytosol] + H2O [cytosol] + Phosphatidylglycerophosphate (dioctadecanoyl, n-C18:0) [cytosol] → ADP [cytosol] + H+ [cytosol] + Phosphatidylglycerophosphate (dioctadecanoyl, n-C18:0) [periplasm] + Phosphate [cytosol]
   Genes: k141_49_153

115. Phosphatidylglycerophosphate transport via ABC system (n-C18:1, periplasm) (PGP181abcpp)
   ATP [cytosol] + H2O [cytosol] + Phosphatidylglycerophosphate (dioctadec-11-enoyl, n-C18:1) [cytosol] → ADP [cytosol] + H+ [cytosol] + Phosphatidylglycerophosphate (dioctadec-11-enoyl, n-C18:1) [periplasm] + Phosphate [cytosol]
   Genes: k141_49_153

116. Protoheme transport via ABC system  periplasm to cytosol (PHEME2abcpp)
   ATP [cytosol] + H2O [cytosol] + Protoheme [periplasm] → ADP [cytosol] + H+ [cytosol] + Protoheme [cytosol] + Phosphate [cytosol]
   Genes: k141_57_356

117. Phosphate transport in via three Na+ symporter (periplasm) (PIt7ipp)
   3 Sodium [periplasm] + Phosphate [periplasm] → 3 Sodium [cytosol] + Phosphate [cytosol]

118. Inorganic diphosphatase (one proton translocation) (periplasm) (PPA_1pp), EC 3.6.1.1
   H2O [cytosol] + Diphosphate [cytosol] → H+ [periplasm] + 2 Phosphate [cytosol]
   Genes: k141_27_46

119. L-Prolinylglycine (Pro-Gly) transport via ABC system (periplasm) (PROGLYabcpp)
   ATP [cytosol] + H2O [cytosol] + L-Prolinylglycine [periplasm] → ADP [cytosol] + H+ [cytosol] + Phosphate [cytosol] + L-Prolinylglycine [cytosol]
   Genes: k141_10_28

120. Putrescine transport via ABC system (periplasm) (PTRCabcpp), EC 3.6.3.31
   ATP [cytosol] + H2O [cytosol] + Putrescine [periplasm] → ADP [cytosol] + H+ [cytosol] + Phosphate [cytosol] + Putrescine [cytosol]
   Genes: k141_49_74 or k141_61_34

121. P methyltoluene passive diffusion (P_XYLtpp)
   P-methyltoluene [periplasm] → P-methyltoluene [cytosol]

122. R 3 Hydroxy acid transport diffusion C50   periplasm (RHA50tpp)
   3 Hydroxypentanoic acid [periplasm] ⇌ 3 Hydroxypentanoic acid [cytosol]

123. L-rhamnose transport via proton symport (periplasm) (RMNtpp)
   H+ [periplasm] + L-Rhamnose [periplasm] → H+ [cytosol] + L-Rhamnose [cytosol]
   Genes: k141_60_213

124. Salmochelin S4 transport via ABC system periplasm (SALCHS4abcpp)
   ATP [cytosol] + H2O [cytosol] + Salmochelin-S4 [cytosol] → ADP [cytosol] + H+ [cytosol] + Phosphate [cytosol] + Salmochelin-S4 [periplasm]
   Genes: k141_49_153

125. Sulfite transport via ABC system (periplasm) (SO3abcpp)
   ATP [cytosol] + H2O [cytosol] + Sulfite [periplasm] → ADP [cytosol] + H+ [cytosol] + Phosphate [cytosol] + Sulfite [cytosol]
   Genes: k141_10_28 or k141_27_202

126. Spermidine transport via ABC system (periplasm) (SPMDabcpp), EC 3.6.3.31
   ATP [cytosol] + H2O [cytosol] + Spermidine [periplasm] → ADP [cytosol] + H+ [cytosol] + Phosphate [cytosol] + Spermidine [cytosol]
   Genes: k141_61_34

127. Succinate transport via diffusion in (periplasm) (SUCCt1pp)
   Succinate [periplasm] ⇌ Succinate [cytosol]
   Genes: k141_49_6

128. Thymidine transport in via proton symport (periplasm) (THMDt2pp)
   H+ [periplasm] + Thymidine [periplasm] → H+ [cytosol] + Thymidine [cytosol]
   Genes: k141_65_31

129. L-threonine transport via ABC system (periplasm) (THRabcpp)
   ATP [cytosol] + H2O [cytosol] + L-Threonine [periplasm] → ADP [cytosol] + H+ [cytosol] + Phosphate [cytosol] + L-Threonine [cytosol]
   Genes: k141_12_19 or k141_63_179 or (k141_12_19 and k141_63_179)

130. Trinitrotoluene transport via diffusion  periplasm to cytosol  irreversible (TNTtpp)
   2 4 6 Trinitrotoluene [periplasm] → 2 4 6 Trinitrotoluene [cytosol]

131. Toluene transport via diffusion (TOLtpp)
   Toluene [periplasm] → Toluene [cytosol]

132. Tetracycline transport (TTRCYCt2pp)
   H+ [periplasm] + Tetracycline [periplasm] → H+ [cytosol] + Tetracycline [cytosol]

133. Urea transport via facilitate diffusion (periplasm) (UREAtpp)
   Urea [periplasm] ⇌ Urea [cytosol]

134. Uridine transport in via proton symport (periplasm) (URIt2pp)
   H+ [periplasm] + Uridine [periplasm] → H+ [cytosol] + Uridine [cytosol]
   Genes: k141_65_31

135. L-valine transport via ABC system (periplasm) (VALabcpp)
   ATP [cytosol] + H2O [cytosol] + L-Valine [periplasm] → ADP [cytosol] + H+ [cytosol] + Phosphate [cytosol] + L-Valine [cytosol]
   Genes: k141_12_19 or k141_32_83 or k141_63_179 or (k141_12_19 and k141_49_78) or (k141_12_19 and k141_63_179)

136. Xanthosine transport via proton symport (periplasm) (XTSNt2rpp)
   H+ [periplasm] + Xanthosine [periplasm] → H+ [cytosol] + Xanthosine [cytosol]
   Genes: k141_65_31

137. D-xylose transport in via proton symport (periplasm) (XYLt2pp)
   H+ [periplasm] + D-Xylose [periplasm] → H+ [cytosol] + D-Xylose [cytosol]
   Genes: k141_57_205

138. Zinc transport out via antiport (periplasm) (ZN2t4pp)
   H+ [periplasm] + Potassium [periplasm] + Zinc [cytosol] → H+ [cytosol] + Potassium [cytosol] + Zinc [periplasm]
   Genes: k141_27_241 or k141_57_71 or (k141_27_241 and k141_60_446) or (k141_57_71 and k141_60_446)

139. L-arabinose transport via ABC system (periplasm) (ARBabcpp), EC 3.6.3.17
   L-Arabinose [periplasm] + ATP [cytosol] + H2O [cytosol] → ADP [cytosol] + L-Arabinose [cytosol] + H+ [cytosol] + Phosphate [cytosol]
   Genes: k141_49_78

140. L-arabinose transport via proton antiport (periplasm) (ARBt3ipp)
   L-Arabinose [cytosol] + H+ [periplasm] → L-Arabinose [periplasm] + H+ [cytosol]
   Genes: k141_32_91

141. L-arabinose transport via proton symport (periplasm) (ARBt2rpp)
   L-Arabinose [periplasm] + H+ [periplasm] → L-Arabinose [cytosol] + H+ [cytosol]
   Genes: k141_2_19 or k141_57_205

142. Chromate transport via ABC system (periplasm) (CRO4abcpp)
   ATP [cytosol] + Chromate [periplasm] + H2O [cytosol] → ADP [cytosol] + Chromate [cytosol] + H+ [cytosol] + Phosphate [cytosol]
   Genes: k141_10_28 or k141_27_202

143. Chromate transport out via proton antiport (cytoplasm to periplasm) (CRO4t3pp)
   Chromate [cytosol] + H+ [periplasm] → Chromate [periplasm] + H+ [cytosol]
   Genes: k141_44_12 and k141_44_13

144. L-cysteine export via ABC system (cytoplasm to periplasm) (CYSabc2pp), EC 3.6.3.21
   ATP [cytosol] + L-Cysteine [cytosol] + H2O [cytosol] → ADP [cytosol] + L-Cysteine [periplasm] + H+ [cytosol] + Phosphate [cytosol]
   Genes: k141_49_153

145. L-cysteine uptake via ABC system (periplasm) (CYSabcpp), EC 3.6.3.21
   ATP [cytosol] + L-Cysteine [periplasm] + H2O [cytosol] → ADP [cytosol] + L-Cysteine [cytosol] + H+ [cytosol] + Phosphate [cytosol]
   Genes: k141_60_8

146. L-cysteine export via facilitated transport (CYStpp)
   L-Cysteine [cytosol] → L-Cysteine [periplasm]
   Genes: k141_27_208

147. D-arabinose transport via ABC system (periplasm) (DARBabcpp)
   D Arabinose [periplasm] + ATP [cytosol] + H2O [cytosol] → ADP [cytosol] + D Arabinose [cytosol] + H+ [cytosol] + Phosphate [cytosol]
   Genes: k141_49_78

148. D-arabinose transport via proton antiport (periplasm) (DARBt3ipp)
   D Arabinose [cytosol] + H+ [periplasm] → D Arabinose [periplasm] + H+ [cytosol]
   Genes: k141_32_91

149. D-arabinose transport via proton symport (periplasm) (DARBt2rpp)
   D Arabinose [periplasm] + H+ [periplasm] → D Arabinose [cytosol] + H+ [cytosol]
   Genes: k141_2_19 or k141_57_205

150. Iron (II) transport via ABC system (GTP) (periplasm) (FE2Gabcpp)
   Fe2+ [periplasm] + GTP [cytosol] + H2O [cytosol] → Fe2+ [cytosol] + GDP [cytosol] + H+ [cytosol] + Phosphate [cytosol]
   Genes: k141_61_44

151. Iron(II) transport out via antiport (periplasm) (FE2t4pp)
   Fe2+ [cytosol] + H+ [periplasm] + Potassium [periplasm] → Fe2+ [periplasm] + H+ [cytosol] + Potassium [cytosol]
   Genes: k141_27_241 or k141_57_71 or (k141_27_241 and k141_60_446) or (k141_57_71 and k141_60_446)

152. Formate transport via proton symport (uptake only, periplasm) (FORt2pp)
   Formate [periplasm] + H+ [periplasm] → Formate [cytosol] + H+ [cytosol]
   Genes: k141_27_169

153. Formate transport via diffusion (cytoplasm to periplasm) (FORtppi)
   Formate [cytosol] → Formate [periplasm]
   Genes: k141_27_169

154. Glycine betaine transport via ABC system (periplasm) (GLYBabcpp)
   ATP [cytosol] + Glycine betaine [periplasm] + H2O [cytosol] → ADP [cytosol] + Glycine betaine [cytosol] + H+ [cytosol] + Phosphate [cytosol]
   Genes: k141_12_19 or k141_60_77 or k141_61_34

155. Glycine betaine transport via proton antiport (periplasm) (GLYBt3pp)
   Glycine betaine [cytosol] + H+ [periplasm] → Glycine betaine [periplasm] + H+ [cytosol]

156. Glycine transport in via sodium symport (periplasm) (GLYt4pp)
   Glycine [periplasm] + Sodium [periplasm] → Glycine [cytosol] + Sodium [cytosol]
   Genes: k141_57_233

157. Glycine transport via facillitated diffusion (GLYtpp)
   Glycine [cytosol] ⇌ Glycine [periplasm]

158. Melibiose transport in via symport (periplasm) (MELIBt2pp)
   H+ [periplasm] + Melibiose [periplasm] → H+ [cytosol] + Melibiose [cytosol]

159. Melibiose transport in via antiport (periplasm) (MELIBt3ipp)
   H+ [periplasm] + Melibiose [cytosol] → H+ [cytosol] + Melibiose [periplasm]
   Genes: k141_32_91

Genes: k141_60_158, k141_49_70, k141_61_61, k141_61_62, k141_65_31, k141_10_28, k141_12_19, k141_63_179, k141_57_233, k141_49_78, k141_2_19, k141_57_205, k141_32_91, k141_32_83, k141_61_34, k141_49_6, k141_35_214, k141_27_241, k141_57_71, k141_60_446, k141_60_77, k141_27_202, k141_44_12, k141_44_13, k141_57_93, k141_63_142, k141_63_202, k141_49_153, k141_60_8, k141_27_208, k141_35_173, k141_63_73, k141_61_44, k141_27_169, k141_61_60, k141_60_176, k141_57_197, k141_57_198, k141_57_199, k141_61_47, k141_63_119, k141_60_213, k141_60_34, k141_1_31, k141_2_14, k141_57_356, k141_27_46, k141_49_74